29380.14 (emmamglass/ProbioticsAndWomensHealth): Carotenoid biosynthesis
Organism: Staphylococcus caprae
3 reactions and 2 genes.
The model file names no subsystems; reactions are grouped by the subsystem or pathway that their identifiers have in BiGG, VMH, KEGG or MetaCyc, so a group may be only a fragment of its pathway.
Identifiers like scar:DWB96_01945 are KEGG genes, often of other species, which seem to stand in for this genome's matching genes.

reaction | equation | compartment | EC | gene rule | PMID
Presqualene-Diphosphate Diphosphate-Lyase (15-Cis-4,4'-Diapophytoene-Forming) | Presqualene diphosphate -> PPi + H+ + Dehydrosqualene | cytosol | 2.5.1.96 | scar:DWB96_01945 | -
4,4'-Diapophytoene:Fad Oxidoreductase | Dehydrosqualene -> 4,4'-Diaponeurosporene + 6 H+ | cytosol | 1.3.8.2 | scar:DWB96_01950 | -
4,4'-Diapophytoene:Fad Oxidoreductase | FADH2 + (4E,6E,8E,10E,12E,14E,16E,18E,20E)-2,6,10,15,19,23-hexamethyltetracosa-2,4,6,8,10,12,14,16,18,20,22-undecaene -> 4,4'-Diaponeurosporene + FAD | cytosol | 1.3.8.2 | scar:DWB96_01950 | -